A KEGG organism pathway
Organism: Candidatus Electrothrix scaldis (Prokaryotes > Bacteria > Thermodesulfobacteriota > Electrothrix)
Genes are placed on KEGG's reference pathway by orthology. The organism may not use every step.

Reaction sequence 1:
1. Acetyl-[acyl-carrier protein] + Malonyl-[acyl-carrier protein] => Acetoacetyl-[acp]. Acetyl-[acyl-carrier protein] + Malonyl-[acyl-carrier protein] <=> Acetoacetyl-[acp] + CO2 + Acyl-carrier protein (R04355, EC 2.3.1.179, 2.3.1.41). Catalysed by 3-oxoacyl-[acyl-carrier-protein] synthase I: SD837_02265, fabB (SD837_11235); 3-oxoacyl-[acyl-carrier-protein] synthase II: SD837_02330, SD837_03105, SD837_03110, SD837_03150, fabF (SD837_03705).
2. Acetoacetyl-[acp] => (3R)-3-Hydroxybutanoyl-[acyl-carrier protein]. (3R)-3-Hydroxybutanoyl-[acyl-carrier protein] + NADP+ <=> Acetoacetyl-[acp] + NADPH + H+ (R04533, EC 1.1.1.100). Catalysed by 3-oxoacyl-[acyl-carrier protein] reductase: fabG (SD837_03695), fabG (SD837_04505), SD837_05345, SD837_17690, fabG (SD837_21655).
3. (3R)-3-Hydroxybutanoyl-[acyl-carrier protein] => But-2-enoyl-[acyl-carrier protein]. (3R)-3-Hydroxybutanoyl-[acyl-carrier protein] <=> But-2-enoyl-[acyl-carrier protein] + H2O (R04428, EC 4.2.1.59). Catalysed by 3-hydroxyacyl-[acyl-carrier-protein] dehydratase: fabZ (SD837_10150), fabZ (SD837_21660).
4. But-2-enoyl-[acyl-carrier protein] => Butyryl-[acp]. Butyryl-[acp] + NAD+ <=> But-2-enoyl-[acyl-carrier protein] + NADH + H+ (R04429, EC 1.3.1.9). Catalysed by enoyl-[acyl-carrier protein] reductase I: SD837_21665. Alternatively: Butyryl-[acp] + NADP+ <=> But-2-enoyl-[acyl-carrier protein] + NADPH + H+ (R04430, EC 1.3.1.10, 1.3.1.104). Catalysed by enoyl-[acyl-carrier protein] reductase I: SD837_21665; enoyl-[acyl-carrier protein] reductase III: fabL (SD837_12950).
5. Butyryl-[acp] + Malonyl-[acyl-carrier protein] => 3-Oxohexanoyl-[acp]. Butyryl-[acp] + Malonyl-[acyl-carrier protein] <=> 3-Oxohexanoyl-[acp] + CO2 + Acyl-carrier protein (R04952, EC 2.3.1.179, 2.3.1.41). Catalysed by 3-oxoacyl-[acyl-carrier-protein] synthase I: SD837_02265, fabB; 3-oxoacyl-[acyl-carrier-protein] synthase II: SD837_02330, SD837_03105, SD837_03110, SD837_03150, fabF.
6. 3-Oxohexanoyl-[acp] => (3R)-3-Hydroxyhexanoyl-[acyl-carrier protein]. (3R)-3-Hydroxyhexanoyl-[acyl-carrier protein] + NADP+ <=> 3-Oxohexanoyl-[acp] + NADPH + H+ (R04953, EC 1.1.1.100). Catalysed by 3-oxoacyl-[acyl-carrier protein] reductase: fabG, SD837_05345, SD837_17690.
7. (3R)-3-Hydroxyhexanoyl-[acyl-carrier protein] => trans-Hex-2-enoyl-[acp]. (3R)-3-Hydroxyhexanoyl-[acyl-carrier protein] <=> trans-Hex-2-enoyl-[acp] + H2O (R04954, EC 4.2.1.59). Catalysed by 3-hydroxyacyl-[acyl-carrier-protein] dehydratase: fabZ.
8. trans-Hex-2-enoyl-[acp] => Hexanoyl-[acp]. Hexanoyl-[acp] + NAD+ <=> trans-Hex-2-enoyl-[acp] + NADH + H+ (R04955, EC 1.3.1.9). Catalysed by enoyl-[acyl-carrier protein] reductase I: SD837_21665. Alternatively: Hexanoyl-[acp] + NADP+ <=> trans-Hex-2-enoyl-[acp] + NADPH + H+ (R04956, EC 1.3.1.10, 1.3.1.104). Catalysed by enoyl-[acyl-carrier protein] reductase I: SD837_21665; enoyl-[acyl-carrier protein] reductase III: fabL.
9. Hexanoyl-[acp] + Malonyl-[acyl-carrier protein] => 3-Oxooctanoyl-[acp]. Hexanoyl-[acp] + Malonyl-[acyl-carrier protein] <=> 3-Oxooctanoyl-[acp] + CO2 + Acyl-carrier protein (R04957, EC 2.3.1.179, 2.3.1.41). Catalysed by 3-oxoacyl-[acyl-carrier-protein] synthase I: SD837_02265, fabB; 3-oxoacyl-[acyl-carrier-protein] synthase II: SD837_02330, SD837_03105, SD837_03110, SD837_03150, fabF.
10. 3-Oxooctanoyl-[acp] => (3R)-3-Hydroxyoctanoyl-[acyl-carrier protein]. (3R)-3-Hydroxyoctanoyl-[acyl-carrier protein] + NADP+ <=> 3-Oxooctanoyl-[acp] + NADPH + H+ (R04536, EC 1.1.1.100). Catalysed by 3-oxoacyl-[acyl-carrier protein] reductase: fabG, SD837_05345, SD837_17690.
11. (3R)-3-Hydroxyoctanoyl-[acyl-carrier protein] => trans-Oct-2-enoyl-[acp]. (3R)-3-Hydroxyoctanoyl-[acyl-carrier protein] <=> trans-Oct-2-enoyl-[acp] + H2O (R04537, EC 4.2.1.59). Catalysed by 3-hydroxyacyl-[acyl-carrier-protein] dehydratase: fabZ.
12. trans-Oct-2-enoyl-[acp] => Octanoyl-[acp]. Octanoyl-[acp] + NAD+ <=> trans-Oct-2-enoyl-[acp] + NADH + H+ (R04958, EC 1.3.1.9). Catalysed by enoyl-[acyl-carrier protein] reductase I: SD837_21665. Alternatively: Octanoyl-[acp] + NADP+ <=> trans-Oct-2-enoyl-[acp] + NADPH + H+ (R04959, EC 1.3.1.10, 1.3.1.104). Catalysed by enoyl-[acyl-carrier protein] reductase I: SD837_21665; enoyl-[acyl-carrier protein] reductase III: fabL.
13. Octanoyl-[acp] + Malonyl-[acyl-carrier protein] => 3-Oxodecanoyl-[acp]. Octanoyl-[acp] + Malonyl-[acyl-carrier protein] <=> 3-Oxodecanoyl-[acp] + CO2 + Acyl-carrier protein (R04960, EC 2.3.1.179, 2.3.1.41). Catalysed by 3-oxoacyl-[acyl-carrier-protein] synthase I: SD837_02265, fabB; 3-oxoacyl-[acyl-carrier-protein] synthase II: SD837_02330, SD837_03105, SD837_03110, SD837_03150, fabF.
14. 3-Oxodecanoyl-[acp] => (3R)-3-Hydroxydecanoyl-[acyl-carrier protein]. (3R)-3-Hydroxydecanoyl-[acyl-carrier protein] + NADP+ <=> 3-Oxodecanoyl-[acp] + NADPH (R04534, EC 1.1.1.100). Catalysed by 3-oxoacyl-[acyl-carrier protein] reductase: fabG, SD837_05345, SD837_17690.
15. (3R)-3-Hydroxydecanoyl-[acyl-carrier protein] => trans-Dec-2-enoyl-[acp]. (3R)-3-Hydroxydecanoyl-[acyl-carrier protein] <=> trans-Dec-2-enoyl-[acp] + H2O (R04535, EC 4.2.1.59). Catalysed by 3-hydroxyacyl-[acyl-carrier-protein] dehydratase: fabZ.
16. trans-Dec-2-enoyl-[acp] => Decanoyl-[acp]. Decanoyl-[acp] + NAD+ <=> trans-Dec-2-enoyl-[acp] + NADH + H+ (R04961, EC 1.3.1.9). Catalysed by enoyl-[acyl-carrier protein] reductase I: SD837_21665. Alternatively: Decanoyl-[acp] + NADP+ <=> trans-Dec-2-enoyl-[acp] + NADPH + H+ (R04962, EC 1.3.1.10, 1.3.1.104). Catalysed by enoyl-[acyl-carrier protein] reductase I: SD837_21665; enoyl-[acyl-carrier protein] reductase III: fabL.
17. Decanoyl-[acp] + Malonyl-[acyl-carrier protein] => 3-Oxododecanoyl-[acp]. Decanoyl-[acp] + Malonyl-[acyl-carrier protein] <=> 3-Oxododecanoyl-[acp] + CO2 + Acyl-carrier protein (R04963, EC 2.3.1.179, 2.3.1.41). Catalysed by 3-oxoacyl-[acyl-carrier-protein] synthase I: SD837_02265, fabB; 3-oxoacyl-[acyl-carrier-protein] synthase II: SD837_02330, SD837_03105, SD837_03110, SD837_03150, fabF.
18. 3-Oxododecanoyl-[acp] => (3R)-3-Hydroxydodecanoyl-[acyl-carrier protein]. (3R)-3-Hydroxydodecanoyl-[acyl-carrier protein] + NADP+ <=> 3-Oxododecanoyl-[acp] + NADPH + H+ (R04964, EC 1.1.1.100). Catalysed by 3-oxoacyl-[acyl-carrier protein] reductase: fabG, SD837_05345, SD837_17690.
19. (3R)-3-Hydroxydodecanoyl-[acyl-carrier protein] => trans-Dodec-2-enoyl-[acp]. (3R)-3-Hydroxydodecanoyl-[acyl-carrier protein] <=> trans-Dodec-2-enoyl-[acp] + H2O (R04965, EC 4.2.1.59). Catalysed by 3-hydroxyacyl-[acyl-carrier-protein] dehydratase: fabZ.
20. trans-Dodec-2-enoyl-[acp] => Dodecanoyl-[acyl-carrier protein]. Dodecanoyl-[acyl-carrier protein] + NAD+ <=> trans-Dodec-2-enoyl-[acp] + NADH + H+ (R04724, EC 1.3.1.9). Catalysed by enoyl-[acyl-carrier protein] reductase I: SD837_21665. Alternatively: Dodecanoyl-[acyl-carrier protein] + NADP+ <=> trans-Dodec-2-enoyl-[acp] + NADPH + H+ (R04725, EC 1.3.1.10, 1.3.1.104). Catalysed by enoyl-[acyl-carrier protein] reductase I: SD837_21665; enoyl-[acyl-carrier protein] reductase III: fabL.
21. Dodecanoyl-[acyl-carrier protein] + Malonyl-[acyl-carrier protein] => 3-Oxotetradecanoyl-[acp]. Dodecanoyl-[acyl-carrier protein] + Malonyl-[acyl-carrier protein] <=> 3-Oxotetradecanoyl-[acp] + CO2 + Acyl-carrier protein (R04726, EC 2.3.1.179, 2.3.1.41). Catalysed by 3-oxoacyl-[acyl-carrier-protein] synthase I: SD837_02265, fabB; 3-oxoacyl-[acyl-carrier-protein] synthase II: SD837_02330, SD837_03105, SD837_03110, SD837_03150, fabF.
22. 3-Oxotetradecanoyl-[acp] => (3R)-3-Hydroxytetradecanoyl-[acyl-carrier protein]. (3R)-3-Hydroxytetradecanoyl-[acyl-carrier protein] + NADP+ <=> 3-Oxotetradecanoyl-[acp] + NADPH + H+ (R04566, EC 1.1.1.100). Catalysed by 3-oxoacyl-[acyl-carrier protein] reductase: fabG, SD837_05345, SD837_17690.
23. (3R)-3-Hydroxytetradecanoyl-[acyl-carrier protein] => trans-Tetradec-2-enoyl-[acp]. (3R)-3-Hydroxytetradecanoyl-[acyl-carrier protein] <=> trans-Tetradec-2-enoyl-[acp] + H2O (R04568, EC 4.2.1.59). Catalysed by 3-hydroxyacyl-[acyl-carrier-protein] dehydratase: fabZ.
24. trans-Tetradec-2-enoyl-[acp] => Tetradecanoyl-[acp]. Tetradecanoyl-[acp] + NAD+ <=> trans-Tetradec-2-enoyl-[acp] + NADH + H+ (R04966, EC 1.3.1.9). Catalysed by enoyl-[acyl-carrier protein] reductase I: SD837_21665. Alternatively: Tetradecanoyl-[acp] + NADP+ <=> trans-Tetradec-2-enoyl-[acp] + NADPH + H+ (R04967, EC 1.3.1.10, 1.3.1.104). Catalysed by enoyl-[acyl-carrier protein] reductase I: SD837_21665; enoyl-[acyl-carrier protein] reductase III: fabL.
25. Tetradecanoyl-[acp] + Malonyl-[acyl-carrier protein] => 3-Oxohexadecanoyl-[acp]. Tetradecanoyl-[acp] + Malonyl-[acyl-carrier protein] <=> 3-Oxohexadecanoyl-[acp] + CO2 + Acyl-carrier protein (R04968, EC 2.3.1.179, 2.3.1.41). Catalysed by 3-oxoacyl-[acyl-carrier-protein] synthase I: SD837_02265, fabB; 3-oxoacyl-[acyl-carrier-protein] synthase II: SD837_02330, SD837_03105, SD837_03110, SD837_03150, fabF.
26. 3-Oxohexadecanoyl-[acp] => (3R)-3-Hydroxypalmitoyl-[acyl-carrier protein]. (3R)-3-Hydroxypalmitoyl-[acyl-carrier protein] + NADP+ <=> 3-Oxohexadecanoyl-[acp] + NADPH + H+ (R04543, EC 1.1.1.100). Catalysed by 3-oxoacyl-[acyl-carrier protein] reductase: fabG, SD837_05345, SD837_17690.
27. (3R)-3-Hydroxypalmitoyl-[acyl-carrier protein] => trans-Hexadec-2-enoyl-[acp]. (3R)-3-Hydroxypalmitoyl-[acyl-carrier protein] <=> trans-Hexadec-2-enoyl-[acp] + H2O (R04544, EC 4.2.1.59). Catalysed by 3-hydroxyacyl-[acyl-carrier-protein] dehydratase: fabZ.
28. trans-Hexadec-2-enoyl-[acp] => Hexadecanoyl-[acp]. Hexadecanoyl-[acp] + NAD+ <=> trans-Hexadec-2-enoyl-[acp] + NADH + H+ (R04969, EC 1.3.1.9). Catalysed by enoyl-[acyl-carrier protein] reductase I: SD837_21665. Alternatively: Hexadecanoyl-[acp] + NADP+ <=> trans-Hexadec-2-enoyl-[acp] + NADPH + H+ (R04970, EC 1.3.1.10, 1.3.1.104). Catalysed by enoyl-[acyl-carrier protein] reductase I: SD837_21665; enoyl-[acyl-carrier protein] reductase III: fabL.

Reaction sequence 2 (genes listed for only part of it):
1. Acetyl-CoA => Malonyl-CoA. ATP + Acetyl-CoA + HCO3- <=> ADP + Orthophosphate + Malonyl-CoA (R00742, EC 6.4.1.2). Catalysed by acetyl-CoA carboxylase carboxyl transferase subunit alpha: SD837_10725.
2. Malonyl-CoA => Malonyl-[acyl-carrier protein]. Malonyl-CoA + Acyl-carrier protein <=> CoA + Malonyl-[acyl-carrier protein] (R01626, EC 2.3.1.39). Catalysed by [acyl-carrier-protein] S-malonyltransferase: fabD (SD837_07735).
3. From the substrate of step 1: Acetyl-CoA => Acetyl-[acyl-carrier protein]. Reaction R01624. No gene is listed for this step.
4. Acetyl-[acyl-carrier protein] + Malonyl-[acyl-carrier protein] => Acetoacetyl-[acp]. Reaction R04355 (SD837_02265, fabB, SD837_02330, SD837_03105, SD837_03110, SD837_03150, fabF), as in step 1 of reaction sequence 1.
  Alternative to steps 3-4: Acetyl-CoA + Malonyl-[acyl-carrier protein] => Acetoacetyl-[acp]. Acetyl-CoA + Malonyl-[acyl-carrier protein] <=> Acetoacetyl-[acp] + CoA + CO2 (R10707, EC 2.3.1.180). Catalysed by 3-oxoacyl-[acyl-carrier-protein] synthase III: SD837_00385, SD837_02880, SD837_03675.

Further reactions:
  Hexadecanoic acid => Palmitoyl-CoA. ATP + Hexadecanoic acid + CoA <=> AMP + Palmitoyl-CoA + Diphosphate (R01280, EC 6.2.1.3). Catalysed by long-chain-fatty-acid---CoA ligase: SD837_12665.
  Hexadecanoyl-[acp] => 3-Oxostearoyl-[acp]. Hexadecanoyl-[acp] + Malonyl-[acyl-carrier protein] <=> 3-Oxostearoyl-[acp] + Acyl-carrier protein + CO2 (R07762, EC 2.3.1.179, 2.3.1.41). Catalysed by 3-oxoacyl-[acyl-carrier-protein] synthase I: SD837_02265, fabB; 3-oxoacyl-[acyl-carrier-protein] synthase II: SD837_02330, SD837_03105, SD837_03110, SD837_03150, fabF.
  3-Oxostearoyl-[acp] => (3R)-3-Hydroxyoctadecanoyl-[acyl-carrier protein]. 3-Oxostearoyl-[acp] + NADPH + H+ <=> (3R)-3-Hydroxyoctadecanoyl-[acyl-carrier protein] + NADP+ (R07763, EC 1.1.1.100). Catalysed by 3-oxoacyl-[acyl-carrier protein] reductase: fabG, SD837_05345, SD837_17690.
  (3R)-3-Hydroxyoctadecanoyl-[acyl-carrier protein] => (2E)-Octadecenoyl-[acp]. (3R)-3-Hydroxyoctadecanoyl-[acyl-carrier protein] <=> (2E)-Octadecenoyl-[acp] + H2O (R07764, EC 2.3.1.-, 4.2.1.-). Catalysed by 3-hydroxyacyl-[acyl-carrier-protein] dehydratase: fabZ.
  (2E)-Octadecenoyl-[acp] => Octadecanoyl-[acyl-carrier protein]. (2E)-Octadecenoyl-[acp] + NADH + H+ <=> Octadecanoyl-[acyl-carrier protein] + NAD+ (R07765, EC 1.3.1.9). Catalysed by enoyl-[acyl-carrier protein] reductase I: SD837_21665.

This pathway is Fatty acid metabolism - Candidatus Electrothrix scaldis.
KEGG pathway esd01212
Class: Pathway map

Modules complete in this genome:
  beta-Oxidation, acyl-CoA synthesis (M00086)
  Fatty acid biosynthesis, elongation (M00083)
